658086.0 (lanl/friendlyNets): Pentose phosphate pathway
Organism: Lachnospiraceae bacterium 3_1_57FAA_CT1
18 reactions and 31 genes.
The model file names no subsystems; reactions are grouped by the subsystem or pathway that their identifiers have in BiGG, VMH, KEGG or MetaCyc, so a group may be only a fragment of its pathway.

reaction | equation | compartment | EC | gene rule | PMID
D-gluconate hydro-lyase (2-dehydro-3-deoxy-D-gluconate-forming) | GLCN -> 2-keto-3-deoxygluconate + H2O | cytosol | 4.2.1.140, 4.2.1.39 | EPC05049.1 or EGN38876.1 | -
ATP:2-dehydro-3-deoxy-D-gluconate 6-phosphotransferase | ATP + 2-keto-3-deoxygluconate -> ADP + H+ + 2-Keto-3-deoxy-6-phosphogluconate | cytosol | 2.7.1.178, 2.7.1.45 | EGN30761.1 | -
2-dehydro-3-deoxy-D-gluconate-6-phosphate D-glyceraldehyde-3-phosphate-lyase | 2-Keto-3-deoxy-6-phosphogluconate <-> Pyruvate + Glyceraldehyde3-phosphate | cytosol | 4.1.2.-, 4.1.2.14 | EGN41709.1 or EGN30762.1 | -
2-deoxy-D-ribose-5-phosphate acetaldehyde-lyase (D-glyceraldehyde-3-phosphate-forming) | deoxyribose-5-phosphate <-> Acetaldehyde + Glyceraldehyde3-phosphate | cytosol | 4.1.2.4 | EGN40786.1 or EGN35799.1 | -
Sedoheptulose-7-phosphate:D-glyceraldehyde-3-phosphate glycolaldehyde transferase | Glyceraldehyde3-phosphate + Sedoheptulose7-phosphate <-> ribose-5-phosphate + D-Xylulose5-phosphate | cytosol | 2.2.1.1 | EGN32856.1 or EGN34867.1 or EGN34194.1 or EGN34195.1 or EGN34868.1 or EGN32857.1 | -
D-ribose-5-phosphate aldose-ketose-isomerase | ribose-5-phosphate <-> D-Ribulose5-phosphate | cytosol | 5.3.1.6 | EGN31562.1 or EGN41417.1 | -
D-Ribulose-5-phosphate 3-epimerase | D-Ribulose5-phosphate <-> D-Xylulose5-phosphate | cytosol | 5.1.3.1 | EGN34193.1 | -
D-arabino-hex-3-ulose-6-phosphate formaldehyde-lyase (D-ribulose-5-phosphate-forming) | Formaldehyde + D-Ribulose5-phosphate -> D-arabino-6-Phospho-hex-3-ulose | cytosol | 4.1.2.43 | - | -
D-arabino-hex-3-ulose-6-phosphate isomerase | D-arabino-6-Phospho-hex-3-ulose -> 6-O-phosphonato-beta-D-fructofuranose | cytosol | 5.3.1.27 | - | -
ATP:D-ribose-5-phosphate diphosphotransferase | ATP + ribose-5-phosphate <-> AMP + H+ + PRPP | cytosol | 2.7.6.1 | EGN46569.1 or EGN41389.1 | -
D-Ribose 1,5-phosphomutase | Ribose 1-phosphate <-> ribose-5-phosphate | cytosol | 5.4.2.2, 5.4.2.7 | EGN39951.1 | -
ATP:D-ribose 5-phosphotransferase | ATP + D-Ribose -> ADP + H+ + ribose-5-phosphate | cytosol | 2.7.1.15 | EGN40595.1 or EGN40121.1 or EGN47511.1 or EGN33052.1 | -
ATP:(R)-glycerate 2-phosphotransferase | ATP + Glycerate -> ADP + H+ + 2-Phospho-D-glycerate | cytosol | 2.7.1.-, 2.7.1.165, 2.7.1.31 | EGN35686.2 or EGN35660.1 | -
6-Phospho-D-glucono-1,5-lactone lactonohydrolase | 6-phospho-D-glucono-1-5-lactone + H2O -> H+ + 6-Phospho-D-gluconate | cytosol | 3.1.1.31 | EGN31561.1 or EGN33116.1 or EGN40850.2 | -
6-Phospho-D-gluconate:NADP+ 2-oxidoreductase (decarboxylating) | NADP + 6-Phospho-D-gluconate -> NADPH + CO2 + D-Ribulose5-phosphate | cytosol | 1.1.1.351, 1.1.1.44 | EGN31560.1 | -
2-Deoxy-D-ribose 1-phosphate 1,5-phosphomutase | deoxyribose-1-phosphate <-> deoxyribose-5-phosphate | cytosol | 5.4.2.7 | EGN39951.1 | -
Deoxyribokinase | ADP + H+ + deoxyribose-5-phosphate <-> ATP + Thyminose | cytosol | 2.7.1.15 | EGN40595.1 or EGN40121.1 or EGN47511.1 or EGN33052.1 | -
ATP:D-Gluconate 6-phosphotransferase | ATP + GLCN -> ADP + H+ + 6-Phospho-D-gluconate | cytosol | 2.7.1.12 | EGN39536.2 or EGN40112.1 | -